# Biosynthesis of secondary metabolites - Neobacillus thermocopriae (part 2 of 3)
KEGG pathway ntm01110
Organism: Neobacillus thermocopriae (Prokaryotes > Bacteria > Bacilli > Neobacillus)
Genes are placed on KEGG's reference pathway by orthology. The organism may not use every step.

Menaquinone biosynthesis, chorismate (+ polyprenyl-PP) => menaquinol (module M00116, partly present):
6. 2-Succinylbenzoyl-CoA <=> 1,4-Dihydroxy-2-naphthoyl-CoA. 2-Succinylbenzoyl-CoA <=> 1,4-Dihydroxy-2-naphthoyl-CoA + H2O (R07263, EC 4.1.3.36). Catalysed by naphthoate synthase: BTDUT50_13755.
7. 1,4-Dihydroxy-2-naphthoyl-CoA <=> 1,4-Dihydroxy-2-naphthoate. Reaction R07262. No gene is listed for this step.
8. 1,4-Dihydroxy-2-naphthoate + all-trans-Polyprenyl diphosphate <=> Demethylmenaquinol. all-trans-Polyprenyl diphosphate + 1,4-Dihydroxy-2-naphthoate <=> Demethylmenaquinol + Diphosphate + CO2 (R10757, EC 2.5.1.74). Catalysed by 1,4-dihydroxy-2-naphthoate polyprenyltransferase: BTDUT50_13770.
9. Demethylmenaquinol <=> Menaquinol. Demethylmenaquinol + S-Adenosyl-L-methionine <=> Menaquinol + S-Adenosyl-L-homocysteine (R09736, EC 2.1.1.163). Catalysed by demethylmenaquinone methyltransferase / 2-methoxy-6-polyprenyl-1,4-benzoquinol methylase: BTDUT50_10445.

Tryptophan biosynthesis, chorismate => tryptophan (module M00023, partly present):
1. Chorismate <=> Anthranilate. Chorismate + Ammonia <=> Anthranilate + Pyruvate + H2O (R00985, EC 4.1.3.27). Catalysed by anthranilate synthase component I: BTDUT50_10410. Alternatively: Chorismate + L-Glutamine <=> Anthranilate + Pyruvate + L-Glutamate (R00986, EC 4.1.3.27). Catalysed by anthranilate synthase component I: BTDUT50_10410.
2. Anthranilate <=> N-(5-Phospho-D-ribosyl)anthranilate. N-(5-Phospho-D-ribosyl)anthranilate + Diphosphate <=> Anthranilate + 5-Phospho-alpha-D-ribose 1-diphosphate (R01073, EC 2.4.2.18). Catalysed by anthranilate phosphoribosyltransferase: trpD (BTDUT50_10405).
3. N-(5-Phospho-D-ribosyl)anthranilate <=> 1-(2-Carboxyphenylamino)-1-deoxy-D-ribulose 5-phosphate (R03509, EC 5.3.1.24). Catalysed by phosphoribosylanthranilate isomerase: BTDUT50_10395.
4. 1-(2-Carboxyphenylamino)-1-deoxy-D-ribulose 5-phosphate <=> Indoleglycerol phosphate. 1-(2-Carboxyphenylamino)-1-deoxy-D-ribulose 5-phosphate <=> Indoleglycerol phosphate + CO2 + H2O (R03508, EC 4.1.1.48). Catalysed by indole-3-glycerol phosphate synthase: BTDUT50_10400.
5. Indoleglycerol phosphate <=> L-Tryptophan. L-Serine + Indoleglycerol phosphate <=> L-Tryptophan + D-Glyceraldehyde 3-phosphate + H2O (R02722, EC 4.2.1.20). Catalysed by tryptophan synthase alpha chain: BTDUT50_10385; tryptophan synthase beta chain: trpB (BTDUT50_10390).

Ornithine-ammonia cycle (module M00978, partly present):
1. Ammonia <=> L-Glutamine. ATP + L-Glutamate + Ammonia <=> ADP + Orthophosphate + L-Glutamine (R00253, EC 6.3.1.2). Catalysed by glutamine synthetase: glnA (BTDUT50_08485), glnA (BTDUT50_09085).
2. L-Glutamine <=> Carbamoyl phosphate. 2 ATP + L-Glutamine + HCO3- + H2O <=> 2 ADP + Orthophosphate + L-Glutamate + Carbamoyl phosphate (R00575, EC 6.3.5.5). Catalysed by carbamoyl-phosphate synthase large subunit: BTDUT50_04910, BTDUT50_07030; carbamoyl-phosphate synthase small subunit: BTDUT50_07025.
3. Carbamoyl phosphate <=> L-Citrulline. Carbamoyl phosphate + L-Ornithine <=> Orthophosphate + L-Citrulline (R01398, EC 2.1.3.3). Catalysed by ornithine carbamoyltransferase: argF (BTDUT50_04915).
4. L-Citrulline <=> N-(L-Arginino)succinate. ATP + L-Citrulline + L-Aspartate <=> AMP + Diphosphate + N-(L-Arginino)succinate (R01954, EC 6.3.4.5). Catalysed by argininosuccinate synthase: BTDUT50_13260.
5. N-(L-Arginino)succinate <=> L-Arginine. N-(L-Arginino)succinate <=> Fumarate + L-Arginine (R01086, EC 4.3.2.1). Catalysed by argininosuccinate lyase: argH (BTDUT50_13255).
6. L-Arginine <=> CO2 + Ammonia. Reaction R13308. No gene is listed for this step.

Phenylalanine biosynthesis, chorismate => phenylpyruvate => phenylalanine (module M00024, partly present):
1. Chorismate <=> Prephenate (R01715, EC 5.4.99.5). Catalysed by chorismate mutase: aroH (BTDUT50_10415); chorismate mutase: BTDUT50_12440; 3-deoxy-7-phosphoheptulonate synthase / chorismate mutase: BTDUT50_13405.
2. Prephenate <=> Phenylpyruvate. Prephenate <=> Phenylpyruvate + H2O + CO2 (R01373, EC 4.2.1.51). Catalysed by prephenate dehydratase: BTDUT50_12435.
3. Phenylpyruvate <=> L-Phenylalanine. L-Phenylalanine + 2-Oxoglutarate <=> Phenylpyruvate + L-Glutamate (R00694, EC 2.6.1.1, 2.6.1.9). Catalysed by aspartate aminotransferase: BTDUT50_10250; histidinol-phosphate aminotransferase: BTDUT50_10380.

C10-C20 isoprenoid biosynthesis, bacteria (module M00364, partly present):
1. Dimethylallyl diphosphate + Isopentenyl diphosphate <=> Geranyl diphosphate. Dimethylallyl diphosphate + Isopentenyl diphosphate <=> Diphosphate + Geranyl diphosphate (R01658, EC 2.5.1.1). Catalysed by geranylgeranyl diphosphate synthase, type II: BTDUT50_11305.
2. Geranyl diphosphate + Isopentenyl diphosphate <=> trans,trans-Farnesyl diphosphate. Geranyl diphosphate + Isopentenyl diphosphate <=> Diphosphate + trans,trans-Farnesyl diphosphate (R02003, EC 2.5.1.10). Catalysed by geranylgeranyl diphosphate synthase, type II: BTDUT50_11305.
3. trans,trans-Farnesyl diphosphate + Isopentenyl diphosphate <=> Geranylgeranyl diphosphate. trans,trans-Farnesyl diphosphate + Isopentenyl diphosphate <=> Diphosphate + Geranylgeranyl diphosphate (R02061, EC 2.5.1.29). Catalysed by geranylgeranyl diphosphate synthase, type II: BTDUT50_11305.

Trehalose biosynthesis, D-glucose-1P => trehalose (module M00565, partly present):
1. D-Glucose 1-phosphate <=> ADP-glucose. ATP + D-Glucose 1-phosphate <=> Diphosphate + ADP-glucose (R00948, EC 2.7.7.27). Catalysed by glucose-1-phosphate adenylyltransferase: BTDUT50_13790.
2. ADP-glucose <=> Amylose. ADP-glucose + Amylose <=> ADP + Amylose (R02421, EC 2.4.1.21). Catalysed by starch synthase: BTDUT50_13785.
3. Amylose <=> Starch (R02110, EC 2.4.1.18). Catalysed by 1,4-alpha-glucan branching enzyme: BTDUT50_13795.
4. Starch <=> Maltodextrin. Reaction R11261. No gene is listed for this step.
5. Maltodextrin <=> 1-alpha-D-[(1->4)-alpha-D-Glucosyl](n-1)-alpha-D-glucopyranoside. Reaction R01824. No gene is listed for this step.
6. 1-alpha-D-[(1->4)-alpha-D-Glucosyl](n-1)-alpha-D-glucopyranoside <=> alpha,alpha-Trehalose. Reaction R11256. No gene is listed for this step.

Further reactions:
- 3-Oxo-OPC8-CoA <=> OPC6-CoA. OPC6-CoA + Acetyl-CoA <=> CoA + 3-Oxo-OPC8-CoA (R07891, EC 2.3.1.16). Catalysed by acetyl-CoA acyltransferase: BTDUT50_03650, BTDUT50_08460.
- 3-Oxo-OPC6-CoA <=> OPC4-CoA. OPC4-CoA + Acetyl-CoA <=> CoA + 3-Oxo-OPC6-CoA (R07895, EC 2.3.1.16). Catalysed by acetyl-CoA acyltransferase: BTDUT50_03650, BTDUT50_08460.
- 3-Oxo-OPC4-CoA <=> (+)-7-Isojasmonic acid CoA. (+)-7-Isojasmonic acid CoA + Acetyl-CoA <=> CoA + 3-Oxo-OPC4-CoA (R07899, EC 2.3.1.16). Catalysed by acetyl-CoA acyltransferase: BTDUT50_03650, BTDUT50_08460.
- Acetyl-CoA <=> Acetoacetyl-CoA. 2 Acetyl-CoA <=> CoA + Acetoacetyl-CoA (R00238, EC 2.3.1.16, 2.3.1.9). Catalysed by acetyl-CoA C-acetyltransferase: BTDUT50_02290; acetyl-CoA acyltransferase: BTDUT50_03650, BTDUT50_08460.
- Glycolate + Oxygen <=> Glyoxylate + Hydrogen peroxide (R00475, EC 1.1.3.15). Catalysed by glycolate dehydrogenase FAD-linked subunit: glcD (BTDUT50_05965); glycolate dehydrogenase iron-sulfur subunit: BTDUT50_05960.
- Glycine <=> L-Serine. 5,10-Methylenetetrahydrofolate + Glycine + H2O <=> Tetrahydrofolate + L-Serine (R00945, EC 2.1.2.1). Catalysed by glycine hydroxymethyltransferase: BTDUT50_02450.
- Hydroxypyruvate <=> D-Glycerate. D-Glycerate + NAD+ <=> Hydroxypyruvate + NADH + H+ (R01388, EC 1.1.1.26). Catalysed by glyoxylate reductase: BTDUT50_03835.
- Glycine <=> Ammonia. Glycine + Tetrahydrofolate + NAD+ <=> 5,10-Methylenetetrahydrofolate + Ammonia + CO2 + NADH + H+ (R01221, EC 1.4.1.27). Catalysed by glycine cleavage system P protein (glycine dehydrogenase) subunit 1: BTDUT50_11475; glycine cleavage system P protein (glycine dehydrogenase) subunit 2: BTDUT50_11470; dihydrolipoyl dehydrogenase: lpdA (BTDUT50_06575), lpdA (BTDUT50_11200); glycine cleavage system T protein (aminomethyltransferase): gcvT (BTDUT50_11480); glycine cleavage system H protein: gcvH (BTDUT50_03665).
- 2-Methoxy-6-all-trans-polyprenyl-1,4-benzoquinol <=> 5-Methoxy-2-methyl-3-(all-trans-polyprenyl)benzene-1,4-diol. S-Adenosyl-L-methionine + 2-Methoxy-6-all-trans-polyprenyl-1,4-benzoquinol <=> S-Adenosyl-L-homocysteine + 5-Methoxy-2-methyl-3-(all-trans-polyprenyl)benzene-1,4-diol (R09737, EC 2.1.1.201). Catalysed by demethylmenaquinone methyltransferase / 2-methoxy-6-polyprenyl-1,4-benzoquinol methylase: BTDUT50_10445.
- D-Mannose 6-phosphate <=> D-Mannose 1-phosphate (R01818, EC 5.4.2.8). Catalysed by mannose-1-phosphate guanylyltransferase / phosphomannomutase: BTDUT50_11635.
- D-Mannose 1-phosphate <=> GDP-mannose. GTP + D-Mannose 1-phosphate <=> Diphosphate + GDP-mannose (R00885, EC 2.7.7.13). Catalysed by mannose-1-phosphate guanylyltransferase / phosphomannomutase: BTDUT50_11635.
- Anthraniloyl-CoA <=> 2-Methylquinolin-4-ol. Anthraniloyl-CoA + 2 Malonyl-CoA <=> 2-Methylquinolin-4-ol + 3 CO2 + 3 CoA (R12049, EC 2.3.1.-). Catalysed by acyl carrier protein: acpP (BTDUT50_07200).
- Indoleglycerol phosphate <=> Indole. Indoleglycerol phosphate <=> Indole + D-Glyceraldehyde 3-phosphate (R02340, EC 4.2.1.20). Catalysed by tryptophan synthase alpha chain: BTDUT50_10385; tryptophan synthase beta chain: trpB.
- L-Methionine <=> S-Adenosyl-L-methionine. Orthophosphate + Diphosphate + S-Adenosyl-L-methionine <=> ATP + L-Methionine + H2O (R00177, EC 2.5.1.6). Catalysed by S-adenosylmethionine synthetase: BTDUT50_13625.
- Fe-coproporphyrin III <=> Heme. Fe-coproporphyrin III + 2 S-Adenosyl-L-methionine <=> Heme + 2 CO2 + 2 5'-Deoxyadenosine + 2 L-Methionine (R12002, EC 1.3.98.6). Catalysed by AdoMet-dependent heme synthase: BTDUT50_11080.
- Fe-coproporphyrin III <=> Heme. Fe-coproporphyrin III + 2 Hydrogen peroxide <=> Heme + 2 CO2 + 4 H2O (R11522, EC 1.3.98.5). Catalysed by hydrogen peroxide-dependent heme synthase: BTDUT50_02195.
- L-Ornithine <=> D-Ornithine (R00672, EC 5.1.1.12). Catalysed by ornithine racemase: BTDUT50_05870.
- L-Arogenate <=> L-Phenylalanine. L-Arogenate <=> L-Phenylalanine + H2O + CO2 (R00691, EC 4.2.1.51). Catalysed by prephenate dehydratase: BTDUT50_12435.
- trans,trans-Farnesyl diphosphate <=> di-trans,poly-cis-Undecaprenyl diphosphate. trans,trans-Farnesyl diphosphate + 8 Isopentenyl diphosphate <=> di-trans,poly-cis-Undecaprenyl diphosphate + 8 Diphosphate (R06447, EC 2.5.1.31). Catalysed by undecaprenyl diphosphate synthase: BTDUT50_07525.
- trans,trans-Farnesyl diphosphate <=> all-trans-Heptaprenyl diphosphate. trans,trans-Farnesyl diphosphate + 4 Isopentenyl diphosphate <=> all-trans-Heptaprenyl diphosphate + 4 Diphosphate (R09247, EC 2.5.1.30). Catalysed by heptaprenyl diphosphate synthase component 1: BTDUT50_10450; heptaprenyl diphosphate synthase component 2: hepT (BTDUT50_10440).
- Acyl-carrier protein + Malonyl-CoA <=> Malonyl-[acyl-carrier protein]. Malonyl-CoA + Acyl-carrier protein <=> CoA + Malonyl-[acyl-carrier protein] (R01626, EC 2.3.1.39). Catalysed by [acyl-carrier-protein] S-malonyltransferase: fabD (BTDUT50_07190).
- Acetyl-CoA <=> Malonyl-CoA. ATP + Acetyl-CoA + HCO3- <=> ADP + Orthophosphate + Malonyl-CoA (R00742, EC 6.4.1.2). Catalysed by acetyl-CoA carboxylase, biotin carboxylase subunit: accC (BTDUT50_00680), accC (BTDUT50_11335); acetyl-CoA carboxylase carboxyl transferase subunit alpha: BTDUT50_13165; acetyl-CoA carboxylase carboxyl transferase subunit beta: BTDUT50_13170; acetyl-CoA carboxylase biotin carboxyl carrier protein: BTDUT50_00675, BTDUT50_11340.
- Propanoyl-CoA + Acetyl-CoA <=> 2-Methylacetoacetyl-CoA. Propanoyl-CoA + Acetyl-CoA <=> CoA + 2-Methylacetoacetyl-CoA (R00927, EC 2.3.1.16). Catalysed by acetyl-CoA acyltransferase: BTDUT50_03650, BTDUT50_08460.
- Acetaldehyde <=> Acetate. Acetaldehyde + NADP+ + H2O <=> Acetate + NADPH + H+ (R00711, EC 1.2.1.-). Catalysed by aldehyde dehydrogenase: BTDUT50_02395.
- Malonyl-CoA <=> Dodecanoyl-[acyl-carrier protein]. Malonyl-CoA + Acetyl-CoA <=> Dodecanoyl-[acyl-carrier protein] (R11671). Catalysed by 3-oxoacyl-[acyl-carrier protein] reductase: BTDUT50_06360, BTDUT50_07195, fabG (BTDUT50_08320), fabG (BTDUT50_13245); enoyl-[acyl-carrier protein] reductase I: BTDUT50_05095; [acyl-carrier-protein] S-malonyltransferase: fabD.
- L-Aspartate <=> Oxaloacetate. L-Aspartate + 2-Oxoglutarate <=> Oxaloacetate + L-Glutamate (R00355, EC 2.6.1.1). Catalysed by aspartate aminotransferase: BTDUT50_10250.
- Oxaloacetate <=> Phosphoenolpyruvate. ATP + Oxaloacetate <=> ADP + Phosphoenolpyruvate + CO2 (R00341, EC 4.1.1.49). Catalysed by phosphoenolpyruvate carboxykinase (ATP): pckA (BTDUT50_13630).
- Glycerone phosphate <=> sn-Glycerol 1-phosphate. sn-Glycerol 1-phosphate + NAD+ <=> Glycerone phosphate + NADH + H+ (R05679, EC 1.1.1.261). Catalysed by glycerol-1-phosphate dehydrogenase [NAD(P)+]: BTDUT50_08250.
- sn-Glycerol 1-phosphate <=> Heptaprenylglyceryl phosphate. sn-Glycerol 1-phosphate + all-trans-Heptaprenyl diphosphate <=> Heptaprenylglyceryl phosphate + Diphosphate (R12699, EC 2.5.1.-). Catalysed by heptaprenylglyceryl phosphate synthase: BTDUT50_00320.
- Heptaprenylglycerol <=> Diacetylheptaprenylglycerol. Heptaprenylglycerol + 2 Acetyl-CoA <=> Diacetylheptaprenylglycerol + 2 CoA (R12701, EC 2.3.1.-). Catalysed by heptaprenylglycerol acetyltransferase: BTDUT50_03465.
- Glycerone phosphate <=> sn-Glycerol 1-phosphate. sn-Glycerol 1-phosphate + NADP+ <=> Glycerone phosphate + NADPH + H+ (R05680, EC 1.1.1.261). Catalysed by glycerol-1-phosphate dehydrogenase [NAD(P)+]: BTDUT50_08250.
- Pyruvate <=> Phosphoenolpyruvate. ATP + Pyruvate <=> ADP + Phosphoenolpyruvate (R00200, EC 2.7.1.40). Catalysed by pyruvate kinase: pyk (BTDUT50_13155).
- Pyruvate <=> Acetyl-CoA. Pyruvate + CoA + NAD+ <=> Acetyl-CoA + CO2 + NADH + H+ (R00209, EC 1.2.1.104). Catalysed by pyruvate dehydrogenase E1 component subunit alpha: pdhA (BTDUT50_06560); pyruvate dehydrogenase E1 component subunit beta: BTDUT50_06565; dihydrolipoyl dehydrogenase: lpdA; pyruvate dehydrogenase E2 component (dihydrolipoyllysine-residue acetyltransferase): BTDUT50_06570.
- Pyruvate <=> Acetyl-CoA. 2 Reduced ferredoxin + Acetyl-CoA + CO2 + 2 H+ <=> 2 Oxidized ferredoxin + Pyruvate + CoA (R01196, EC 1.2.7.1, 1.2.7.11). Catalysed by pyruvate ferredoxin oxidoreductase alpha subunit: BTDUT50_09460, BTDUT50_14615; pyruvate ferredoxin oxidoreductase gamma subunit: BTDUT50_09465, BTDUT50_14620; 2-oxoglutarate/2-oxoacid ferredoxin oxidoreductase subunit alpha: BTDUT50_08385; 2-oxoglutarate/2-oxoacid ferredoxin oxidoreductase subunit beta: BTDUT50_08390.
- Sinapyl alcohol <=> Syringyl lignin (R03919, EC 1.11.1.21). Catalysed by catalase-peroxidase: katG (BTDUT50_09965).
- L-Tyrosine <=> 3-(4-Hydroxyphenyl)pyruvate. L-Tyrosine + 2-Oxoglutarate <=> 3-(4-Hydroxyphenyl)pyruvate + L-Glutamate (R00734, EC 2.6.1.1, 2.6.1.9). Catalysed by aspartate aminotransferase: BTDUT50_10250; histidinol-phosphate aminotransferase: BTDUT50_10380.
- Coniferyl alcohol <=> Guaiacyl lignin (R02596, EC 1.11.1.21). Catalysed by catalase-peroxidase: katG.
- 4-Coumaryl alcohol <=> p-Hydroxyphenyl lignin (R04007, EC 1.11.1.21). Catalysed by catalase-peroxidase: katG.
- Dimethylallyl diphosphate <=> tRNA containing 6-isopentenyladenosine. Dimethylallyl diphosphate + tRNA adenine <=> Diphosphate + tRNA containing 6-isopentenyladenosine (R01122, EC 2.5.1.75). Catalysed by tRNA dimethylallyltransferase: BTDUT50_08420.
- Dimethylallyl diphosphate <=> 1-Hydroxy-2-methyl-2-butenyl 4-diphosphate. Dimethylallyl diphosphate + 2 Oxidized ferredoxin + H2O <=> 1-Hydroxy-2-methyl-2-butenyl 4-diphosphate + 2 Reduced ferredoxin + 2 H+ (R08210, EC 1.17.7.4). Catalysed by 4-hydroxy-3-methylbut-2-en-1-yl diphosphate reductase: BTDUT50_11770.
- Menaquinone <=> Menaquinol. Menaquinone + H+ + NADH <=> Menaquinol + NAD+ (R02964, EC 1.6.5.2). Catalysed by NAD(P)H dehydrogenase (quinone): BTDUT50_14360.
- Phylloquinol <=> Phylloquinone. Phylloquinone + NADH + H+ <=> Phylloquinol + NAD+ (R03816, EC 1.6.5.2). Catalysed by NAD(P)H dehydrogenase (quinone): BTDUT50_14360.
- L-Valine <=> 3-Methyl-2-oxobutanoic acid. L-Valine + H2O + NAD+ <=> 3-Methyl-2-oxobutanoic acid + Ammonia + NADH + H+ (R01434, EC 1.4.1.9). Catalysed by leucine dehydrogenase: BTDUT50_11210.
- L-Isoleucine <=> (S)-3-Methyl-2-oxopentanoic acid. L-Isoleucine + NAD+ + H2O <=> (S)-3-Methyl-2-oxopentanoic acid + Ammonia + NADH + H+ (R02196, EC 1.4.1.9). Catalysed by leucine dehydrogenase: BTDUT50_11210.
- 2-Oxoglutarate <=> Succinyl-CoA. 2 Reduced ferredoxin + Succinyl-CoA + CO2 + 2 H+ <=> 2 Oxidized ferredoxin + 2-Oxoglutarate + CoA (R01197, EC 1.2.7.11, 1.2.7.3). Catalysed by 2-oxoglutarate/2-oxoacid ferredoxin oxidoreductase subunit alpha: BTDUT50_08385; 2-oxoglutarate/2-oxoacid ferredoxin oxidoreductase subunit beta: BTDUT50_08390.
- 2-Oxoglutarate <=> Succinyl-CoA. 2-Oxoglutarate + CoA + NAD+ <=> Succinyl-CoA + CO2 + NADH + H+ (R08549, EC 1.2.1.105). Catalysed by dihydrolipoyl dehydrogenase: lpdA.
- L-Glutamate <=> 2-Oxoglutarate. 2 L-Glutamate + NADP+ <=> L-Glutamine + 2-Oxoglutarate + NADPH + H+ (R00114, EC 1.4.1.13). Catalysed by glutamate synthase (NADPH) large chain: BTDUT50_13990; glutamate synthase (NADPH) small chain: BTDUT50_09780.
- L-Glutamate <=> L-Glutamyl 5-phosphate. ATP + L-Glutamate <=> ADP + L-Glutamyl 5-phosphate (R00239, EC 2.7.2.11). Catalysed by glutamate 5-kinase: BTDUT50_09705.
- L-Glutamate <=> N-Acetyl-L-glutamate. Acetyl-CoA + L-Glutamate <=> CoA + N-Acetyl-L-glutamate (R00259, EC 2.3.1.1). Catalysed by glutamate N-acetyltransferase / amino-acid N-acetyltransferase: BTDUT50_04890.
- N-Acetyl-L-glutamate <=> N-Acetyl-L-glutamate 5-phosphate. ATP + N-Acetyl-L-glutamate <=> ADP + N-Acetyl-L-glutamate 5-phosphate (R02649, EC 2.7.2.8). Catalysed by acetylglutamate kinase: argB (BTDUT50_04895).
- Uroporphyrinogen I <=> Coproporphyrinogen I. Uroporphyrinogen I <=> Coproporphyrinogen I + 4 CO2 (R04972, EC 4.1.1.37). Catalysed by uroporphyrinogen decarboxylase: BTDUT50_04495.
- Coproporphyrinogen III <=> Coproporphyrin III. Coproporphyrinogen III + 3 Oxygen <=> Coproporphyrin III + 3 Hydrogen peroxide (R04178, EC 1.3.3.15). Catalysed by protoporphyrinogen/coproporphyrinogen III oxidase: BTDUT50_04505.
- Heme <=> Heme O. Heme + H2O + trans,trans-Farnesyl diphosphate <=> Heme O + Diphosphate (R07411, EC 2.5.1.141). Catalysed by heme o synthase: BTDUT50_06695.
- Heme O <=> Heme A. Heme O + H2O + 2 Acceptor <=> Heme A + 2 Reduced acceptor (R07412, EC 1.17.99.9). Catalysed by heme a synthase: BTDUT50_06690.
- 3-Phospho-D-glycerate <=> 3-Phospho-D-glyceroyl phosphate. ATP + 3-Phospho-D-glycerate <=> ADP + 3-Phospho-D-glyceroyl phosphate (R01512, EC 2.7.2.3). Catalysed by phosphoglycerate kinase: pgk (BTDUT50_03575).
- 3-Phospho-D-glycerate <=> 3-Phosphonooxypyruvate. 3-Phospho-D-glycerate + NAD+ <=> 3-Phosphonooxypyruvate + NADH + H+ (R01513, EC 1.1.1.95). Catalysed by D-3-phosphoglycerate dehydrogenase / 2-oxoglutarate reductase: BTDUT50_10630.
- L-Serine <=> Pyruvate. L-Serine <=> Pyruvate + Ammonia (R00220, EC 4.3.1.17, 4.3.1.19). Catalysed by L-serine dehydratase: sdaAB (BTDUT50_07165), sdaAA (BTDUT50_07170); threonine dehydratase: BTDUT50_08775, BTDUT50_09135.
- O-Phospho-L-serine <=> 3-Phosphonooxypyruvate. O-Phospho-L-serine + 2-Oxoglutarate <=> 3-Phosphonooxypyruvate + L-Glutamate (R04173, EC 2.6.1.52). Catalysed by phosphoserine aminotransferase: BTDUT50_04425.
- L-Cystathionine <=> L-Cysteine. L-Cystathionine + H2O <=> L-Cysteine + Ammonia + 2-Oxobutanoate (R01001, EC 4.4.1.1). Catalysed by cystathionine gamma-lyase / homocysteine desulfhydrase: BTDUT50_12135.
- L-Cystathionine <=> L-Homocysteine. L-Cystathionine + H2O <=> L-Homocysteine + Ammonia + Pyruvate (R01286, EC 4.4.1.13). Catalysed by cysteine-S-conjugate beta-lyase: BTDUT50_05280.
- L-Homocysteine <=> L-Methionine. 5-Methyltetrahydrofolate + L-Homocysteine <=> Tetrahydrofolate + L-Methionine (R00946, EC 2.1.1.13). Catalysed by 5-methyltetrahydrofolate--homocysteine methyltransferase: metH (BTDUT50_04820); methionine synthase / methylenetetrahydrofolate reductase (NADH): BTDUT50_04825.
- 2-(2'-Methylthio)ethylmalic acid <=> 3-(2'-Methylthio)ethylmalic acid (R08620, EC 4.2.1.170). Catalysed by 3-isopropylmalate/(R)-2-methylmalate dehydratase large subunit: leuC.
- 2-Oxo-5-methylthiopentanoic acid <=> Homomethionine. 2-Oxo-5-methylthiopentanoic acid + L-Amino acid <=> Homomethionine + 2-Oxo acid (R08622, EC 2.6.1.-). Catalysed by branched-chain amino acid aminotransferase: BTDUT50_12735.
- L-Homocysteine <=> L-Methionine. 5-Methyltetrahydropteroyltri-L-glutamate + L-Homocysteine <=> Tetrahydropteroyltri-L-glutamate + L-Methionine (R04405, EC 2.1.1.14). Catalysed by 5-methyltetrahydropteroyltriglutamate--homocysteine methyltransferase: metE (BTDUT50_00735).
- D-Glycerate <=> 2-Phospho-D-glycerate. D-Glycerate + ATP <=> 2-Phospho-D-glycerate + ADP (R08572, EC 2.7.1.165). Catalysed by glycerate 2-kinase: BTDUT50_10150.
- 2-Phospho-D-glycerate <=> Phosphoenolpyruvate. 2-Phospho-D-glycerate <=> Phosphoenolpyruvate + H2O (R00658, EC 4.2.1.11). Catalysed by enolase 1/2/3: BTDUT50_03590.
- 2-Phospho-D-glycerate <=> 3-Phospho-D-glycerate (R01518, EC 5.4.2.11, 5.4.2.12). Catalysed by 2,3-bisphosphoglycerate-dependent phosphoglycerate mutase: BTDUT50_05310; 2,3-bisphosphoglycerate-independent phosphoglycerate mutase: BTDUT50_03585.
- Ammonia <=> L-Glutamine. L-Glutamine + H2O <=> L-Glutamate + Ammonia (R00256, EC 3.5.1.2, 6.3.5.5). Catalysed by carbamoyl-phosphate synthase large subunit: BTDUT50_04910, BTDUT50_07030; carbamoyl-phosphate synthase small subunit: BTDUT50_07025; phosphoribosylformylglycinamidine synthase subunit PurQ / glutaminase: BTDUT50_00375.
- L-Proline <=> (S)-1-Pyrroline-5-carboxylate. L-Proline + NAD+ <=> (S)-1-Pyrroline-5-carboxylate + NADH + H+ (R01248, EC 1.5.1.2). Catalysed by pyrroline-5-carboxylate reductase: BTDUT50_11105.
- L-Proline <=> (S)-1-Pyrroline-5-carboxylate. L-Proline + NADP+ <=> (S)-1-Pyrroline-5-carboxylate + NADPH + H+ (R01251, EC 1.5.1.2). Catalysed by pyrroline-5-carboxylate reductase: BTDUT50_11105.
- L-Proline <=> (S)-1-Pyrroline-5-carboxylate. L-Proline + Quinone <=> (S)-1-Pyrroline-5-carboxylate + Hydroquinone (R01253, EC 1.5.5.2). Catalysed by proline dehydrogenase: BTDUT50_03635, BTDUT50_07705.
- ATP + Glycerol <=> ADP + sn-Glycerol 3-phosphate (R00847, EC 2.7.1.30). Catalysed by glycerol kinase: glpK (BTDUT50_08620).
- CDP-diacylglycerol <=> Phosphatidylserine. CDP-diacylglycerol + L-Serine <=> CMP + Phosphatidylserine (R01800, EC 2.7.8.8). Catalysed by CDP-diacylglycerol---serine O-phosphatidyltransferase: pssA (BTDUT50_12040).
- Phosphatidylserine <=> Phosphatidylethanolamine. Phosphatidylserine <=> Phosphatidylethanolamine + CO2 (R02055, EC 4.1.1.65). Catalysed by phosphatidylserine decarboxylase: BTDUT50_12035.
- Phosphatidate <=> CDP-diacylglycerol. CTP + Phosphatidate <=> Diphosphate + CDP-diacylglycerol (R01799, EC 2.7.7.41). Catalysed by phosphatidate cytidylyltransferase: BTDUT50_07530.
- Phosphatidate <=> 1-Acyl-sn-glycerol 3-phosphate. Phosphatidate + CoA <=> 1-Acyl-sn-glycerol 3-phosphate + Acyl-CoA (R02241, EC 2.3.1.51). Catalysed by 1-acyl-sn-glycerol-3-phosphate acyltransferase: BTDUT50_10525.
- 1,2-Diacyl-sn-glycerol <=> Phosphatidate. ATP + 1,2-Diacyl-sn-glycerol <=> ADP + Phosphatidate (R02240, EC 2.7.1.107). Catalysed by diacylglycerol kinase (ATP): BTDUT50_00190.
- Phosphatidylethanolamine <=> Phosphatidyl-N-methylethanolamine. S-Adenosyl-L-methionine + Phosphatidylethanolamine <=> S-Adenosyl-L-homocysteine + Phosphatidyl-N-methylethanolamine (R02056, EC 2.1.1.17). Catalysed by phosphatidylethanolamine/phosphatidyl-N-methylethanolamine N-methyltransferase: BTDUT50_09990.
